One subsystem of Pseudomonas aeruginosa PAO1 SEED model (binfalse/BiVeS-SBML), a genome-scale metabolic model of Pseudomonas aeruginosa PAO1: 9 reactions and 26 genes.

1. 2-Methylpropanoyl-CoA:oxygen 2,3-oxidoreductase, EC 1.3.99.2
   O2 + 2 Isobutyryl-CoA -> 2 H2O + 2 Methacrylyl-CoA  (cytosol)
   Genes: peg.2552

2. (S)-3-Hydroxyisobutyryl-CoA hydro-lyase, EC 4.2.1.17
   H2O + Methacrylyl-CoA <-> (S)-3-Hydroxyisobutyryl-CoA  (cytosol)
   Genes: (peg.1241) or (peg.2767) or (peg.2841) or (peg.3014) or (peg.3426) or (peg.4330) or (peg.4977) or (peg.5185) or (peg.746)

3. (S)-3-Hydroxyisobutyryl-CoA hydrolase, EC 3.1.2.4
   H2O + (S)-3-Hydroxyisobutyryl-CoA -> CoA + H+ + 3-Hydroxyisobutyrate  (cytosol)
   Genes: peg.745

4. 3-Hydroxy-2-methylpropanoate:NAD+ oxidoreductase, EC 1.1.1.31
   NAD + 3-Hydroxyisobutyrate <-> NADH + H+ + 3-Oxo-2-methylpropanoate  (cytosol)
   Genes: (peg.1629) or (peg.1738) or (peg.3014) or (peg.3569) or (peg.5185) or (peg.744)

5. 2-Methyl-3-oxopropanoate:NAD+ oxidoreductase (CoA-propanoylating), EC 1.2.1.27
   NAD + CoA + 3-Oxo-2-methylpropanoate <-> NADH + CO2 + Propionyl-CoA  (cytosol)
   Genes: (peg.130) or (peg.3570) or (peg.748)

6. 2-Methylpropanoyl-CoA:(acceptor) 2,3-oxidoreductase, EC 1.3.99.3
   FAD + Isobutyryl-CoA <-> FADH2 + Methacrylyl-CoA  (cytosol)
   Genes: (peg.4991) or (peg.747)

7. 2-methylpropanoyl-CoA:enzyme N6-(dihydrolipoyl)lysine, EC 2.3.1.168
   Enzyme N6-(dihydrolipoyl)lysine + Isobutyryl-CoA <-> CoA + Enzyme N6-(S-[2-methylpropanoyl]dihydrolipoyl)lysine  (cytosol)
   Genes: (peg.2249) or (peg.3415)

8. rxn07431, EC 1.2.4.4
   Enzyme N6-(lipoyl)lysine + 2-Methyl-1-hydroxypropyl-TPP <-> TPP + Enzyme N6-(S-[2-methylpropanoyl]dihydrolipoyl)lysine  (cytosol)
   Genes: (peg.2247 and peg.2248) or (peg.3416 and peg.3417)

9. rxn07430, EC 1.2.4.4
   TPP + H+ + 3-Methyl-2-oxobutanoate -> CO2 + 2-Methyl-1-hydroxypropyl-TPP  (cytosol)
   Genes: (peg.2247 and peg.2248) or (peg.3416 and peg.3417)

Genes: peg.2552, peg.1241, peg.2767, peg.2841, peg.3014, peg.3426, peg.4330, peg.4977, peg.5185, peg.746, peg.130, peg.3570, peg.748, peg.2247, peg.2248, peg.3416, peg.3417, peg.745, peg.1629, peg.1738, peg.3569, peg.744, peg.4991, peg.747, peg.2249, peg.3415

Subsystem: Valine degradation